One subsystem of AGORA 1.03 Collinsella aerofaciens ATCC 25986, a genome-scale metabolic model of Collinsella aerofaciens ATCC 25986: 80 reactions and 7 genes.

1. 3-oxoacyl-[acyl-carrier-protein] synthase (n-C10:0), EC 2.3.1.86
   H+ + Malonyl-[acyl-carrier protein] + Octanoyl-ACP (n-C8:0ACP) -> 3-Oxodecanoyl-[acyl-carrier protein] + acyl carrier protein + CO2  (cytosol)
   Genes: 411903.6.peg.960 and 411903.6.peg.965

2. 3-oxoacyl-[acyl-carrier-protein] reductase (n-C10:0), EC 1.1.1.100, 2.3.1.-, 2.3.1.85
   3-Oxodecanoyl-[acyl-carrier protein] + H+ + NADPH <-> (R)-3-Hydroxydecanoyl-[acyl-carrier protein] + NADP+  (cytosol)
   Genes: 411903.6.peg.1305 or 411903.6.peg.454 or 411903.6.peg.811 or 411903.6.peg.964

3. 3-hydroxyacyl-[acyl-carrier-protein] dehydratase (n-C10:0), EC 2.3.1.-, 2.3.1.85, 2.3.1.86
   (R)-3-Hydroxydecanoyl-[acyl-carrier protein] -> H2O + trans-Dec-2-enoyl-[acyl-carrier protein]  (cytosol)
   Genes: 411903.6.peg.967

4. acyl-[acyl-carrier-protein] synthetase  (n-C12:0), EC 6.2.1.
   acyl carrier protein + ATP + laurate -> AMP + Dodecanoyl-ACP (n-C12:0ACP) + Diphosphate  (cytosol)

5. 3-oxoacyl-[acyl-carrier-protein] synthase (n-C14:0), EC 2.3.1.86
   Dodecanoyl-ACP (n-C12:0ACP) + H+ + Malonyl-[acyl-carrier protein] -> 3-Oxotetradecanoyl-[acyl-carrier protein] + acyl carrier protein + CO2  (cytosol)
   Genes: 411903.6.peg.960 and 411903.6.peg.965

6. 3-oxoacyl-[acyl-carrier-protein] reductase (n-C14:0), EC 1.1.1.100, 2.3.1.-, 2.3.1.85
   3-Oxotetradecanoyl-[acyl-carrier protein] + H+ + NADPH <-> (R)-3-Hydroxytetradecanoyl-[acyl-carrier protein] + NADP+  (cytosol)
   Genes: 411903.6.peg.1305 or 411903.6.peg.454 or 411903.6.peg.811 or 411903.6.peg.964

7. 3-hydroxyacyl-[acyl-carrier-protein] dehydratase (n-C14:0), EC 2.3.1.-, 2.3.1.85, 2.3.1.86
   (R)-3-Hydroxytetradecanoyl-[acyl-carrier protein] -> H2O + trans-Tetradec-2-enoyl-[acyl-carrier protein]  (cytosol)
   Genes: 411903.6.peg.967

8. 10-methyl-undecanoyl-ACPmalonyl-[acyl-carrier-protein] C-acyltransferase (decarboxylating)
   10-methyl-undecanoyl-ACP + H+ + Malonyl-[acyl-carrier protein] -> 12-methyl-3-oxo-tridecanoyl-ACP + acyl carrier protein + CO2  (cytosol)
   Genes: 411903.6.peg.960 and 411903.6.peg.965

9. 12-methyl-3-oxo-tridecanoyl-ACPNADP+ oxidoreductase
   12-methyl-3-oxo-tridecanoyl-ACP + H+ + NADPH <-> 12-methyl-3-hydroxy-tridecanoyl-ACP + NADP+  (cytosol)
   Genes: 411903.6.peg.1305 or 411903.6.peg.454 or 411903.6.peg.811 or 411903.6.peg.964

10. 12-methyl-3-hydroxy-tridecanoyl-ACP hydro-lyase
   12-methyl-3-hydroxy-tridecanoyl-ACP -> 12-methyl-trans-tridec-2-enoyl-ACP + H2O  (cytosol)
   Genes: 411903.6.peg.967

11. 10-methyl-dodecanoyl-ACPmalonyl-[acyl-carrier-protein] C-acyltransferase (decarboxylating)
   10-methyl-dodecanoyl-ACP + H+ + Malonyl-[acyl-carrier protein] -> 12-methyl-3-oxo-tetra-decanoyl-ACP + acyl carrier protein + CO2  (cytosol)
   Genes: 411903.6.peg.960 and 411903.6.peg.965

12. 12-methyl-3-oxo-tetra-decanoyl-ACPNADP+ oxidoreductase
   12-methyl-3-oxo-tetra-decanoyl-ACP + H+ + NADPH <-> 12-methyl-3-hydroxy-tetra-decanoyl-ACP + NADP+  (cytosol)
   Genes: 411903.6.peg.1305 or 411903.6.peg.454 or 411903.6.peg.811 or 411903.6.peg.964

13. 12-methyl-3-hydroxy-tetra-decanoyl-ACP hydro-lyase
   12-methyl-3-hydroxy-tetra-decanoyl-ACP -> 12-methyl-trans-tetra-dec-2-enoyl-ACP + H2O  (cytosol)
   Genes: 411903.6.peg.967

14. 11-methyl-dodecanoyl-ACPmalonyl-[acyl-carrier-protein] C-acyltransferase (decarboxylating)
   11-methyl-dodecanoyl-ACP + H+ + Malonyl-[acyl-carrier protein] -> 13-methyl-3-oxo-tetra-decanoyl-ACP + acyl carrier protein + CO2  (cytosol)
   Genes: 411903.6.peg.960 and 411903.6.peg.965

15. 13-methyl-3-oxo-tetra-decanoyl-ACPNADP+ oxidoreductase
   13-methyl-3-oxo-tetra-decanoyl-ACP + H+ + NADPH <-> 13-methyl-3-hydroxy-tetra-decanoyl-ACP + NADP+  (cytosol)
   Genes: 411903.6.peg.1305 or 411903.6.peg.454 or 411903.6.peg.811 or 411903.6.peg.964

16. 13-methyl-3-hydroxy-tetra-decanoyl-ACP hydro-lyase
   13-methyl-3-hydroxy-tetra-decanoyl-ACP -> 13-methyl-trans-tetra-dec-2-enoyl-ACP + H2O  (cytosol)
   Genes: 411903.6.peg.967

17. 3-oxoacyl-[acyl-carrier-protein] synthase (n-C12:0), EC 2.3.1.86
   Decanoyl-ACP (n-C10:0ACP) + H+ + Malonyl-[acyl-carrier protein] -> 3-Oxododecanoyl-[acyl-carrier protein] + acyl carrier protein + CO2  (cytosol)
   Genes: 411903.6.peg.960 and 411903.6.peg.965

18. 3-oxoacyl-[acyl-carrier-protein] reductase (n-C12:0), EC 1.1.1.100, 2.3.1.-, 2.3.1.85
   3-Oxododecanoyl-[acyl-carrier protein] + H+ + NADPH <-> (R)-3-Hydroxydodecanoyl-[acyl-carrier protein] + NADP+  (cytosol)
   Genes: 411903.6.peg.1305 or 411903.6.peg.454 or 411903.6.peg.811 or 411903.6.peg.964

19. 3-hydroxyacyl-[acyl-carrier-protein] dehydratase (n-C12:0), EC 2.3.1.-, 2.3.1.85, 2.3.1.86
   (R)-3-Hydroxydodecanoyl-[acyl-carrier protein] -> H2O + trans-Dodec-2-enoyl-[acyl-carrier protein]  (cytosol)
   Genes: 411903.6.peg.967

20. 12-methyl-tridecanoyl-ACPmalonyl-[acyl-carrier-protein] C-acyltransferase (decarboxylating)
   12-methyl-tridecanoyl-ACP + H+ + Malonyl-[acyl-carrier protein] -> 14-methyl-3-oxo-pentadecanoyl-ACP + acyl carrier protein + CO2  (cytosol)
   Genes: 411903.6.peg.960 and 411903.6.peg.965

21. 14-methyl-3-oxo-pentadecanoyl-ACPNADP+ oxidoreductase
   14-methyl-3-oxo-pentadecanoyl-ACP + H+ + NADPH <-> 14-methyl-3-hydroxy-pentadecanoyl-ACP + NADP+  (cytosol)
   Genes: 411903.6.peg.1305 or 411903.6.peg.454 or 411903.6.peg.811 or 411903.6.peg.964

22. 14-methyl-3-hydroxy-pentadecanoyl-ACP hydro-lyase
   14-methyl-3-hydroxy-pentadecanoyl-ACP -> 14-methyl-trans-pentadec-2-enoyl-ACP + H2O  (cytosol)
   Genes: 411903.6.peg.967

23. 12-methyl-tetra-decanoyl-ACPmalonyl-[acyl-carrier-protein] C-acyltransferase (decarboxylating)
   12-methyl-tetra-decanoyl-ACP + H+ + Malonyl-[acyl-carrier protein] -> 14-methyl-3-oxo-hexa-decanoyl-ACP + acyl carrier protein + CO2  (cytosol)
   Genes: 411903.6.peg.960 and 411903.6.peg.965

24. 14-methyl-3-oxo-hexa-decanoyl-ACPNADP+ oxidoreductase
   14-methyl-3-oxo-hexa-decanoyl-ACP + H+ + NADPH <-> 14-methyl-3-hydroxy-hexa-decanoyl-ACP + NADP+  (cytosol)
   Genes: 411903.6.peg.1305 or 411903.6.peg.454 or 411903.6.peg.811 or 411903.6.peg.964

25. 14-methyl-3-hydroxy-hexa-decanoyl-ACP hydro-lyase
   14-methyl-3-hydroxy-hexa-decanoyl-ACP -> 14-methyl-trans-hexa-dec-2-enoyl-ACP + H2O  (cytosol)
   Genes: 411903.6.peg.967

26. 13-methyl-tetra-decanoyl-ACPmalonyl-[acyl-carrier-protein] C-acyltransferase (decarboxylating)
   13-methyl-tetra-decanoyl-ACP + H+ + Malonyl-[acyl-carrier protein] -> 15-methyl-3-oxo-hexa-decanoyl-ACP + acyl carrier protein + CO2  (cytosol)
   Genes: 411903.6.peg.960 and 411903.6.peg.965

27. 15-methyl-3-oxo-hexa-decanoyl-ACPNADP+ oxidoreductase
   15-methyl-3-oxo-hexa-decanoyl-ACP + H+ + NADPH <-> 15-methyl-3-hydroxy-hexa-decanoyl-ACP + NADP+  (cytosol)
   Genes: 411903.6.peg.1305 or 411903.6.peg.454 or 411903.6.peg.811 or 411903.6.peg.964

28. 15-methyl-3-hydroxy-hexa-decanoyl-ACP hydro-lyase
   15-methyl-3-hydroxy-hexa-decanoyl-ACP -> 15-methyl-trans-hexa-dec-2-enoyl-ACP + H2O  (cytosol)
   Genes: 411903.6.peg.967

29. 3-oxoacyl-[acyl-carrier-protein] synthase (n-C16:0), EC 2.3.1.86
   H+ + Malonyl-[acyl-carrier protein] + Myristoyl-ACP (n-C14:0ACP) -> 3-Oxohexadecanoyl-[acyl-carrier protein] + acyl carrier protein + CO2  (cytosol)
   Genes: 411903.6.peg.960 and 411903.6.peg.965

30. 3-oxoacyl-[acyl-carrier-protein] reductase (n-C16:0), EC 1.1.1.100, 2.3.1.-, 2.3.1.85
   3-Oxohexadecanoyl-[acyl-carrier protein] + H+ + NADPH <-> R-3-hydroxypalmitoyl-[acyl-carrier protein] + NADP+  (cytosol)
   Genes: 411903.6.peg.1305 or 411903.6.peg.454 or 411903.6.peg.811 or 411903.6.peg.964

31. 3-hydroxyacyl-[acyl-carrier-protein] dehydratase (n-C16:0), EC 2.3.1.-, 2.3.1.85, 2.3.1.86
   R-3-hydroxypalmitoyl-[acyl-carrier protein] -> H2O + trans-Hexadec-2-enoyl-[acyl-carrier protein]  (cytosol)
   Genes: 411903.6.peg.967

32. 3-oxoacyl-[acyl-carrier-protein] synthase (n-C18:0), EC 2.3.1.41
   H+ + Malonyl-[acyl-carrier protein] + Palmitoyl-ACP (n-C16:0ACP) -> 3-Oxooctadecanoyl-[acyl-carrier protein] + acyl carrier protein + CO2  (cytosol)
   Genes: 411903.6.peg.960 and 411903.6.peg.965

33. 3-oxoacyl-[acyl-carrier-protein] reductase (n-C18:0), EC 1.1.1.100
   3-Oxooctadecanoyl-[acyl-carrier protein] + H+ + NADPH <-> (R)-3-Hydroxyoctadecanoyl-[acyl-carrier protein] + NADP+  (cytosol)
   Genes: 411903.6.peg.1305 or 411903.6.peg.454 or 411903.6.peg.811 or 411903.6.peg.964

34. 3-hydroxyacyl-[acyl-carrier-protein] dehydratase (n-C18:0), EC 2.3.1.-, 4.2.1.-, 4.2.1.61
   (R)-3-Hydroxyoctadecanoyl-[acyl-carrier protein] -> H2O + trans-octadec-2-enoyl-[acyl-carrier protein]  (cytosol)
   Genes: 411903.6.peg.967

35. 2-methylpropionyl-ACPmalonyl-[acyl-carrier-protein] C-acyltransferase (decarboxylating)
   2-methylpropionyl-ACP,isobutyryl-ACP + H+ + Malonyl-[acyl-carrier protein] -> 4-methyl-3-oxo-pentanoyl-ACP + acyl carrier protein + CO2  (cytosol)
   Genes: 411903.6.peg.960 and 411903.6.peg.965

36. 4-methyl-3-oxo-pentanoyl-ACPNADP+ oxidoreductase
   4-methyl-3-oxo-pentanoyl-ACP + H+ + NADPH <-> 4-methyl-3-hydroxy-pentanoyl-ACP + NADP+  (cytosol)
   Genes: 411903.6.peg.1305 or 411903.6.peg.454 or 411903.6.peg.811 or 411903.6.peg.964

37. 4-methyl-3-hydroxy-pentanoyl-ACP hydro-lyase
   4-methyl-3-hydroxy-pentanoyl-ACP -> 4-methyl-trans-pent-2-enoyl-ACP + H2O  (cytosol)
   Genes: 411903.6.peg.967

38. 3-methylbutanoyl-ACPmalonyl-[acyl-carrier-protein] C-acyltransferase (decarboxylating)
   3-methylbutanoyl-ACP,isovaleryl-ACP + H+ + Malonyl-[acyl-carrier protein] -> 5-methyl-3-oxo-hexanoyl-ACP + acyl carrier protein + CO2  (cytosol)
   Genes: 411903.6.peg.960 and 411903.6.peg.965

39. 5-methyl-3-oxo-hexanoyl-ACPNADP+ oxidoreductase
   5-methyl-3-oxo-hexanoyl-ACP + H+ + NADPH <-> 5-methyl-3-hydroxy-hexanoyl-ACP + NADP+  (cytosol)
   Genes: 411903.6.peg.1305 or 411903.6.peg.454 or 411903.6.peg.811 or 411903.6.peg.964

40. 5-methyl-3-hydroxy-hexanoyl-ACP hydro-lyase
   5-methyl-3-hydroxy-hexanoyl-ACP -> 5-methyl-trans-hex-2-enoyl-ACP + H2O  (cytosol)
   Genes: 411903.6.peg.967

41. 4-methyl-3-oxo-hexanoyl-ACPmalonyl-[acyl-carrier-protein] C-acyltransferase (decarboxylating)
   2-methylbutanoyl-ACP,2-methylbutyryl-ACP + H+ + Malonyl-[acyl-carrier protein] -> 4-methyl-3-oxo-hexanoyl-ACP + acyl carrier protein + CO2  (cytosol)
   Genes: 411903.6.peg.960 and 411903.6.peg.965

42. 4-methyl-3-oxo-hexanoyl-ACPNADP+ oxidoreductase
   4-methyl-3-oxo-hexanoyl-ACP + H+ + NADPH <-> 4-methyl-3-hydroxy-hexanoyl-ACP + NADP+  (cytosol)
   Genes: 411903.6.peg.1305 or 411903.6.peg.454 or 411903.6.peg.811 or 411903.6.peg.964

43. 4-methyl-3-hydroxy-hexanoyl-ACP hydro-lyase
   4-methyl-3-hydroxy-hexanoyl-ACP -> 4-methyl-trans-hex-2-enoyl-ACP + H2O  (cytosol)
   Genes: 411903.6.peg.967

44. 4-methyl-pentanoyl-ACPmalonyl-[acyl-carrier-protein] C-acyltransferase (decarboxylating)
   4-methyl-pentanoyl-ACP + H+ + Malonyl-[acyl-carrier protein] -> 6-methyl-3-oxo-heptanoyl-ACP + acyl carrier protein + CO2  (cytosol)
   Genes: 411903.6.peg.960 and 411903.6.peg.965

45. 6-methyl-3-oxo-heptanoyl-ACPNADP+ oxidoreductase
   6-methyl-3-oxo-heptanoyl-ACP + H+ + NADPH <-> 6-methyl-3-hydroxy-heptanoyl-ACP + NADP+  (cytosol)
   Genes: 411903.6.peg.1305 or 411903.6.peg.454 or 411903.6.peg.811 or 411903.6.peg.964

46. 6-methyl-3-hydroxy-heptanoyl-ACP hydro-lyase
   6-methyl-3-hydroxy-heptanoyl-ACP -> 6-methyl-trans-hept-2-enoyl-ACP + H2O  (cytosol)
   Genes: 411903.6.peg.967

47. 4-methyl-hexanoyl-ACPmalonyl-[acyl-carrier-protein] C-acyltransferase (decarboxylating)
   4-methyl-hexanoyl-ACP + H+ + Malonyl-[acyl-carrier protein] -> 6-methyl-3-oxo-octanoyl-ACP + acyl carrier protein + CO2  (cytosol)
   Genes: 411903.6.peg.960 and 411903.6.peg.965

48. 6-methyl-3-oxo-octanoyl-ACPNADP+ oxidoreductase
   6-methyl-3-oxo-octanoyl-ACP + H+ + NADPH <-> 6-methyl-3-hydroxy-octanoyl-ACP + NADP+  (cytosol)
   Genes: 411903.6.peg.1305 or 411903.6.peg.454 or 411903.6.peg.811 or 411903.6.peg.964

49. 6-methyl-3-hydroxy-octanoyl-ACP hydro-lyase
   6-methyl-3-hydroxy-octanoyl-ACP -> 6-methyl-trans-oct-2-enoyl-ACP + H2O  (cytosol)
   Genes: 411903.6.peg.967

50. 5-methyl-hexanoyl-ACPmalonyl-[acyl-carrier-protein] C-acyltransferase (decarboxylating)
   5-methyl-hexanoyl-ACP + H+ + Malonyl-[acyl-carrier protein] -> 7-methyl-3-oxo-octanoyl-ACP + acyl carrier protein + CO2  (cytosol)
   Genes: 411903.6.peg.960 and 411903.6.peg.965

51. 7-methyl-3-oxo-octanoyl-ACPNADP+ oxidoreductase
   7-methyl-3-oxo-octanoyl-ACP + H+ + NADPH <-> 7-methyl-3-hydroxy-octanoyl-ACP + NADP+  (cytosol)
   Genes: 411903.6.peg.1305 or 411903.6.peg.454 or 411903.6.peg.811 or 411903.6.peg.964

52. 7-methyl-3-hydroxy-octanoyl-ACP hydro-lyase
   7-methyl-3-hydroxy-octanoyl-ACP -> 7-methyl-trans-oct-2-enoyl-ACP + H2O  (cytosol)
   Genes: 411903.6.peg.967

53. 3-oxoacyl-[acyl-carrier-protein] synthase (n-C6:0), EC 2.3.1.86
   Butyryl-ACP (n-C4:0ACP) + H+ + Malonyl-[acyl-carrier protein] -> 3-Oxohexanoyl-[acyl-carrier protein] + acyl carrier protein + CO2  (cytosol)
   Genes: 411903.6.peg.960 and 411903.6.peg.965

54. 3-oxoacyl-[acyl-carrier-protein] reductase (n-C6:0), EC 1.1.1.100, 2.3.1.-, 2.3.1.85
   3-Oxohexanoyl-[acyl-carrier protein] + H+ + NADPH <-> (R)-3-Hydroxyhexanoyl-[acyl-carrier protein] + NADP+  (cytosol)
   Genes: 411903.6.peg.1305 or 411903.6.peg.454 or 411903.6.peg.811 or 411903.6.peg.964

55. 3-hydroxyacyl-[acyl-carrier-protein] dehydratase (n-C6:0), EC 2.3.1.-, 2.3.1.85, 2.3.1.86
   (R)-3-Hydroxyhexanoyl-[acyl-carrier protein] -> H2O + trans-Hex-2-enoyl-[acyl-carrier protein]  (cytosol)
   Genes: 411903.6.peg.967

56. 6-methyl-heptanoyl-ACPmalonyl-[acyl-carrier-protein] C-acyltransferase (decarboxylating)
   6-methyl-heptanoyl-ACP + H+ + Malonyl-[acyl-carrier protein] -> 8-methyl-3-oxo-nonanoyl-ACP + acyl carrier protein + CO2  (cytosol)
   Genes: 411903.6.peg.960 and 411903.6.peg.965

57. 8-methyl-3-oxo-nonanoyl-ACPNADP+ oxidoreductase
   8-methyl-3-oxo-nonanoyl-ACP + H+ + NADPH <-> 8-methyl-3-hydroxy-nonanoyl-ACP + NADP+  (cytosol)
   Genes: 411903.6.peg.1305 or 411903.6.peg.454 or 411903.6.peg.811 or 411903.6.peg.964

58. 8-methyl-3-hydroxy-nonanoyl-ACP hydro-lyase
   8-methyl-3-hydroxy-nonanoyl-ACP -> 8-methyl-trans-non-2-enoyl-ACP + H2O  (cytosol)
   Genes: 411903.6.peg.967

59. 6-methyl-octanoyl-ACPmalonyl-[acyl-carrier-protein] C-acyltransferase (decarboxylating)
   6-methyl-octanoyl-ACP + H+ + Malonyl-[acyl-carrier protein] -> 8-methyl-3-oxo-decanoyl-ACP + acyl carrier protein + CO2  (cytosol)
   Genes: 411903.6.peg.960 and 411903.6.peg.965

60. 8-methyl-3-oxo-decanoyl-ACPNADP+ oxidoreductase
   8-methyl-3-oxo-decanoyl-ACP + H+ + NADPH <-> 8-methyl-3-hydroxy-decanoyl-ACP + NADP+  (cytosol)
   Genes: 411903.6.peg.1305 or 411903.6.peg.454 or 411903.6.peg.811 or 411903.6.peg.964

61. 8-methyl-3-hydroxy-decanoyl-ACP hydro-lyase
   8-methyl-3-hydroxy-decanoyl-ACP -> 8-methyl-trans-dec-2-enoyl-ACP + H2O  (cytosol)
   Genes: 411903.6.peg.967

62. 7-methyl-octanoyl-ACPmalonyl-[acyl-carrier-protein] C-acyltransferase (decarboxylating)
   7-methyl-octanoyl-ACP + H+ + Malonyl-[acyl-carrier protein] -> 9-methyl-3-oxo-decanoyl-ACP + acyl carrier protein + CO2  (cytosol)
   Genes: 411903.6.peg.960 and 411903.6.peg.965

63. 9-methyl-3-oxo-decanoyl-ACPNADP+ oxidoreductase
   9-methyl-3-oxo-decanoyl-ACP + H+ + NADPH <-> 9-methyl-3-hydroxy-decanoyl-ACP + NADP+  (cytosol)
   Genes: 411903.6.peg.1305 or 411903.6.peg.454 or 411903.6.peg.811 or 411903.6.peg.964

64. 9-methyl-3-hydroxy-decanoyl-ACP hydro-lyase
   9-methyl-3-hydroxy-decanoyl-ACP -> 9-methyl-trans-dec-2-enoyl-ACP + H2O  (cytosol)
   Genes: 411903.6.peg.967

65. 3-oxoacyl-[acyl-carrier-protein] synthase (n-C8:0), EC 2.3.1.86
   H+ + Hexanoyl-ACP (n-C6:0ACP) + Malonyl-[acyl-carrier protein] -> 3-Oxooctanoyl-[acyl-carrier protein] + acyl carrier protein + CO2  (cytosol)
   Genes: 411903.6.peg.960 and 411903.6.peg.965

66. 3-oxoacyl-[acyl-carrier-protein] reductase (n-C8:0), EC 1.1.1.100, 2.3.1.-, 2.3.1.85
   3-Oxooctanoyl-[acyl-carrier protein] + H+ + NADPH <-> (R)-3-Hydroxyoctanoyl-[acyl-carrier protein] + NADP+  (cytosol)
   Genes: 411903.6.peg.1305 or 411903.6.peg.454 or 411903.6.peg.811 or 411903.6.peg.964

67. 3-hydroxyacyl-[acyl-carrier-protein] dehydratase (n-C8:0), EC 2.3.1.-, 2.3.1.85, 2.3.1.86
   (R)-3-Hydroxyoctanoyl-[acyl-carrier protein] -> H2O + trans-Oct-2-enoyl-[acyl-carrier protein]  (cytosol)
   Genes: 411903.6.peg.967

68. 8-methyl-decanoyl-ACPmalonyl-[acyl-carrier-protein] C-acyltransferase (decarboxylating)
   8-methyl-decanoyl-ACP + H+ + Malonyl-[acyl-carrier protein] -> 10-methyl-3-oxo-dodecanoyl-ACP + acyl carrier protein + CO2  (cytosol)
   Genes: 411903.6.peg.960 and 411903.6.peg.965

69. 10-methyl-3-oxo-dodecanoyl-ACPNADP+ oxidoreductase
   10-methyl-3-oxo-dodecanoyl-ACP + H+ + NADPH <-> 10-methyl-3-hydroxy-dodecanoyl-ACP + NADP+  (cytosol)
   Genes: 411903.6.peg.1305 or 411903.6.peg.454 or 411903.6.peg.811 or 411903.6.peg.964

70. 10-methyl-3-hydroxy-dodecanoyl-ACP hydro-lyase
   10-methyl-3-hydroxy-dodecanoyl-ACP -> 10-methyl-trans-dodec-2-enoyl-ACP + H2O  (cytosol)
   Genes: 411903.6.peg.967

71. 8-methyl-nonanoyl-ACPmalonyl-[acyl-carrier-protein] C-acyltransferase (decarboxylating)
   8-methyl-nonanoyl-ACP + H+ + Malonyl-[acyl-carrier protein] -> 10-methyl-3-oxo-undecanoyl-ACP + acyl carrier protein + CO2  (cytosol)
   Genes: 411903.6.peg.960 and 411903.6.peg.965

72. 10-methyl-3-oxo-undecanoyl-ACPNADP+ oxidoreductase
   10-methyl-3-oxo-undecanoyl-ACP + H+ + NADPH <-> 10-methyl-3-hydroxy-undecanoyl-ACP + NADP+  (cytosol)
   Genes: 411903.6.peg.1305 or 411903.6.peg.454 or 411903.6.peg.811 or 411903.6.peg.964

73. 10-methyl-3-hydroxy-undecanoyl-ACP hydro-lyase
   10-methyl-3-hydroxy-undecanoyl-ACP -> 10-methyl-trans-undec-2-enoyl-ACP + H2O  (cytosol)
   Genes: 411903.6.peg.967

74. 9-methyl-decanoyl-ACPmalonyl-[acyl-carrier-protein] C-acyltransferase (decarboxylating)
   9-methyl-decanoyl-ACP + H+ + Malonyl-[acyl-carrier protein] -> 11-methyl-3-oxo-dodecanoyl-ACP + acyl carrier protein + CO2  (cytosol)
   Genes: 411903.6.peg.960 and 411903.6.peg.965

75. 11-methyl-3-oxo-dodecanoyl-ACPNADP+ oxidoreductase
   11-methyl-3-oxo-dodecanoyl-ACP + H+ + NADPH <-> 11-methyl-3-hydroxy-dodecanoyl-ACP + NADP+  (cytosol)
   Genes: 411903.6.peg.1305 or 411903.6.peg.454 or 411903.6.peg.811 or 411903.6.peg.964

76. 11-methyl-3-hydroxy-dodecanoyl-ACP hydro-lyase
   11-methyl-3-hydroxy-dodecanoyl-ACP -> 11-methyl-trans-dodec-2-enoyl-ACP + H2O  (cytosol)
   Genes: 411903.6.peg.967

77. beta-ketoacyl-ACP synthase, EC 2.3.1.-, 2.3.1.179, 2.3.1.180
   Acetyl-ACP + H+ + Malonyl-[acyl-carrier protein] -> acyl carrier protein + Acetoacetyl-ACP + CO2  (cytosol)
   Genes: 411903.6.peg.960 and 411903.6.peg.965

78. 3-oxoacyl-[acyl-carrier-protein] reductase (n-C4:0), EC 1.1.1.100
   Acetoacetyl-ACP + H+ + NADPH <-> (3R)-3-Hydroxyacyl-[acyl-carrier protein] + NADP+  (cytosol)
   Genes: 411903.6.peg.1305 or 411903.6.peg.454 or 411903.6.peg.811 or 411903.6.peg.964

79. 3-hydroxyacyl-[acyl-carrier-protein] dehydratase (n-C4:0), EC 4.2.1.58
   (3R)-3-Hydroxyacyl-[acyl-carrier protein] -> But-2-enoyl-[acyl-carrier protein] + H2O  (cytosol)
   Genes: 411903.6.peg.967

80. 3-hydroxy-palmetoyl-ACP synthesis
   2 H+ + Malonyl-[acyl-carrier protein] + Myristoyl-ACP (n-C14:0ACP) + NADPH -> R-3-hydroxypalmitoyl-[acyl-carrier protein] + acyl carrier protein + CO2 + NADP+  (cytosol)

Subsystem: Fatty acid synthesis